# Nicotinate and nicotinamide metabolism - Streptococcus pneumoniae AP200 (serotype 11A)
KEGG pathway snp00760
Organism: Streptococcus pneumoniae AP200 (serotype 11A) (Prokaryotes > Bacteria > Bacilli > Streptococcus)
The steps and any description are KEGG's general ones. This genome's genes are matched to them by orthology.
Class: Metabolism > Metabolism of cofactors and vitamins

## NAD biosynthesis, aspartate => quinolinate => NAD (module M00115, partly present)
Step 1: L-Aspartate => Iminoaspartate. Reaction R00481 or R07410 or R07407. No gene is listed for this step.
Step 2: Iminoaspartate => Quinolinate. Reaction R04292. No gene is listed for this step.
Step 3: Quinolinate => Nicotinate D-ribonucleotide. Nicotinate D-ribonucleotide + Diphosphate + CO2 <=> Quinolinate + 5-Phospho-alpha-D-ribose 1-diphosphate (R03348, EC 2.4.2.19). Catalysed by nicotinate-nucleotide pyrophosphorylase (carboxylating): SPAP_2044.
Step 4: Nicotinate D-ribonucleotide <=> Deamino-NAD+. ATP + Nicotinate D-ribonucleotide <=> Diphosphate + Deamino-NAD+ (R03005, EC 2.7.7.18). Catalysed by nicotinate-nucleotide adenylyltransferase: SPAP_1753.
Step 5: Deamino-NAD+ => NAD+. ATP + Deamino-NAD+ + Ammonia <=> AMP + Diphosphate + NAD+ (R00189, EC 6.3.1.5). Catalysed by NAD+ synthase: SPAP_1451.

## Further reactions
Nicotinate D-ribonucleotide <=> Nicotinate. Nicotinate D-ribonucleotide + Diphosphate + ADP + Orthophosphate <=> Nicotinate + 5-Phospho-alpha-D-ribose 1-diphosphate + ATP + H2O + H+ (R01724, EC 6.3.4.21). Catalysed by nicotinate phosphoribosyltransferase: SPAP_1452.
Nicotinate D-ribonucleoside <=> Nicotinate. Nicotinate D-ribonucleoside + Orthophosphate <=> Nicotinate + alpha-D-Ribose 1-phosphate + H+ (R02295, EC 2.4.2.1). Catalysed by purine-nucleoside phosphorylase: SPAP_0799; purine-nucleoside phosphorylase: SPAP_0803.
Nicotinamide D-ribonucleotide <=> NAD+. ATP + Nicotinamide D-ribonucleotide <=> Diphosphate + NAD+ (R00137, EC 2.7.7.18). Catalysed by nicotinate-nucleotide adenylyltransferase: SPAP_1753.
NAD+ => NADP+. ATP + NAD+ <=> ADP + NADP+ (R00104, EC 2.7.1.23). Catalysed by NAD+ kinase: SPAP_1095.
Nicotinamide-beta-riboside <=> Nicotinamide. Nicotinamide-beta-riboside + Orthophosphate <=> Nicotinamide + alpha-D-Ribose 1-phosphate (R02294, EC 2.4.2.1). Catalysed by purine-nucleoside phosphorylase: SPAP_0799; purine-nucleoside phosphorylase: SPAP_0803.
